De Novo Triacylglycerol Biosynthesis TG(14:0/20:3(8Z,11Z,14Z)/22:0) (SMP0032490, PW033390)

Organism: Homo sapiens
Category: Metabolite Pathway / Metabolic

Summary:
A triglyceride (TG, triacylglycerol, TAG, or triacylglyceride) is an ester derived from glycerol and three fatty acids. Triglycerides are the main constituents of body fat in humans and other animals, as well as vegetable fat. They are also present in the blood to enable the bidirectional transference of adipose fat and blood glucose from the liver, and are a major component of human skin oils. (Wikipedia) De novo biosynthesis of triglycerides is also known as the phosphatidic acid pathway, and it is mainly associated with the liver and adipose tissue. All membrane-localized enzymes are coloured dark green in the image. First, dihydroxyacetone phosphate (or glycerone phosphate) from glycolysis is used by the cytosolic enzyme glycerol-3-phosphate dehydrogenase [NAD(+)] to synthesize sn-glycerol 3-phosphate. Second, the mitochondrial outer membrane enzyme glycerol-3-phosphate acyltransferase esterifies an acyl-group to the sn-1 position of sn-glycerol 3-phosphate to form 1-acyl-sn-glycerol 3-phosphate (lysophosphatidic acid or LPA). The next three steps are localized to the endoplasmic reticulum membrane. The enzyme 1-acyl-sn-glycerol-3-phosphate acyltransferase converts LPA into phosphatidic acid (1,2-diacyl-sn-glycerol 3-phosphate) by esterifying an acyl-group to the sn-2 position of the glycerol backbone. Next, magnesium-dependent phosphatidate phosphatase catalyzes the conversion of phosphatidic acid into diacylglycerol. Last, the enzyme diacylglycerol O-acyltransferase synthesizes triacylglycerol from diacylglycerol and a fatty acyl-CoA.

Steps:
1. NADH + Dihydroxyacetone phosphate + Hydrogen Ion => NAD + Glycerol 3-phosphate; enzyme: Glycerol-3-phosphate dehydrogenase [NAD(+)], cytoplasmic (GPD1)
2. Tetradecanoyl-CoA + Glycerol 3-phosphate => Coenzyme A + LPA(14:0/0:0); enzyme: Glycerol-3-phosphate acyltransferase 1, mitochondrial (GPAM)
3. Dihomo-gamma-Linolenoyl-CoA + LPA(14:0/0:0) => Coenzyme A + PA(14:0/20:3(8Z,11Z,14Z)); enzyme: 1-acyl-sn-glycerol-3-phosphate acyltransferase alpha (AGPAT1)
4. Water + PA(14:0/20:3(8Z,11Z,14Z)) => DG(14:0/20:3(8Z,11Z,14Z)/0:0) + Phosphate; enzyme: Phosphatidate phosphatase LPIN1 (LPIN1)
5. DG(14:0/20:3(8Z,11Z,14Z)/0:0) + Docosanoyl-CoA => Coenzyme A + TG(14:0/20:3(8Z,11Z,14Z)/22:0); enzyme: Diacylglycerol O-acyltransferase 1 (DGAT1)

Linked pathways:
Glycolysis via Dihydroxyacetone phosphate

Proteins:
Glycerol-3-phosphate acyltransferase 1, mitochondrial (GPAM, Q9HCL2); Glycerol-3-phosphate dehydrogenase [NAD(+)], cytoplasmic (GPD1, P21695); 1-acyl-sn-glycerol-3-phosphate acyltransferase alpha (AGPAT1, Q99943); Diacylglycerol O-acyltransferase 1 (DGAT1, O75907); Phosphatidate phosphatase LPIN1 (LPIN1, Q14693)

Metabolites:
Coenzyme A; DG(14:0/20:3(8Z,11Z,14Z)/0:0); Dihomo-gamma-Linolenoyl-CoA; Dihydroxyacetone phosphate; Docosanoyl-CoA; Glycerol 3-phosphate; Hydrogen Ion; LPA(14:0/0:0); NAD; NADH; PA(14:0/20:3(8Z,11Z,14Z)); Phosphate; TG(14:0/20:3(8Z,11Z,14Z)/22:0); Tetradecanoyl-CoA; Water

References:
PMID 18238778, PMID 21873652, PMID 16214399, PMID 8944226, PMID 24549054, PMID 7772607, PMID 14702039, PMID 17974005